# De Novo Triacylglycerol Biosynthesis TG(20:0/20:3(8Z,11Z,14Z)/22:1(13Z)) (SMP0091523, PW092544)

Organism: Rattus norvegicus
Category: Metabolic

## Steps
1. NADH + Dihydroxyacetone phosphate + Hydrogen Ion => NAD + Glycerol 3-phosphate; catalysed by Glycerol-3-phosphate dehydrogenase [NAD(+)], cytoplasmic (Gpd1l)
2. Eicosanoyl-CoA + Glycerol 3-phosphate => Coenzyme A + LPA(20:0/0:0); catalysed by Glycerol-3-phosphate acyltransferase 2, mitochondrial (Gpat2)
3. Transport: LPA(20:0/0:0) [Mitochondrial Outer Membrane] => LPA(20:0/0:0) [Endoplasmic Reticulum Membrane]
4. LPA(20:0/0:0) + Dihomo-gamma-Linolenoyl-CoA => Coenzyme A + PA(20:0/20:3(8Z,11Z,14Z)); catalysed by 1-acylglycerol-3-phosphate O-acyltransferase 1
5. Water + PA(20:0/20:3(8Z,11Z,14Z)) => DG(20:0/20:3(8Z,11Z,14Z)/0:0) + Phosphate; catalysed by Lipin 2
6. DG(20:0/20:3(8Z,11Z,14Z)/0:0) + Erucoyl-CoA => Coenzyme A + TG(20:0/20:3(8Z,11Z,14Z)/22:1(13Z)); catalysed by Diacylglycerol O-acyltransferase (Dgat1)

## Linked pathways
Glycolysis via Dihydroxyacetone phosphate

## Proteins
Glycerol-3-phosphate dehydrogenase [NAD(+)] (Gpd1l, D3ZAP9); Glycerol-3-phosphate acyltransferase 2, mitochondrial (Gpat2, D3ZI76); 1-acylglycerol-3-phosphate O-acyltransferase 1; Lipin 2; Diacylglycerol O-acyltransferase 1 (Dgat1, Q9ERM3)

## Metabolites
Coenzyme A; DG(20:0/20:3(8Z,11Z,14Z)/0:0); Dihomo-gamma-Linolenoyl-CoA; Dihydroxyacetone phosphate; Eicosanoyl-CoA; Erucoyl-CoA; Glycerol 3-phosphate; Hydrogen Ion; LPA(20:0/0:0); NAD; NADH; PA(20:0/20:3(8Z,11Z,14Z)); Phosphate; TG(20:0/20:3(8Z,11Z,14Z)/22:1(13Z)); Water

## Description
A triglyceride (TG, triacylglycerol, TAG, or triacylglyceride) is an ester derived from glycerol and three fatty acids. Triglycerides are the main constituents of body fat in humans and other animals, as well as vegetable fat. They are also present in the blood to enable the bidirectional transference of adipose fat and blood glucose from the liver, and are a major component of human skin oils (Wikipedia). De novo biosynthesis of triglycerides is also known as the phosphatidic acid pathway, and it is mainly associated with the liver and adipose tissue. All membrane-localized enzymes are coloured dark green in the image. First, dihydroxyacetone phosphate (or glycerone phosphate) from glycolysis is used by the cytosolic enzyme glycerol-3-phosphate dehydrogenase [NAD(+)] to synthesize sn-glycerol 3-phosphate. Second, the mitochondrial outer membrane enzyme glycerol-3-phosphate acyltransferase esterifies an acyl-group to the sn-1 position of sn-glycerol 3-phosphate to form 1-acyl-sn-glycerol 3-phosphate (lysophosphatidic acid or LPA). The next three steps are localized to the endoplasmic reticulum membrane. The enzyme 1-acyl-sn-glycerol-3-phosphate acyltransferase converts LPA into phosphatidic acid (1,2-diacyl-sn-glycerol 3-phosphate) by esterifying an acyl-group to the sn-2 position of the glycerol backbone. Next, magnesium-dependent phosphatidate phosphatase catalyzes the conversion of phosphatidic acid into diacylglycerol. Last, the enzyme diacylglycerol O-acyltransferase synthesizes triacylglycerol from diacylglycerol and a fatty acyl-CoA.